One subsystem of AGORA2 Bifidobacterium longum DJO10A, a genome-scale metabolic model of Bifidobacterium longum DJO10A, version 2.01: 6 reactions and 3 genes.

reaction | equation | compartment | EC | gene rule | PMID
N-acetylglutamate synthase | Acetyl-CoA + L-glutamate → N-acetyl-L-glutamate(2-) + CoA + H+ | cytosol | 2.3.1.1 | 6666666.58915.peg.850 | -
N-acetyl-g-glutamyl-phosphate reductase | 2-acetamido-5-oxopentanoate + NADP+ + phosphate ⇌ N-acetyl-L-gamma-glutamyl phosphate(3-) + H+ + NADPH | cytosol | 1.2.1.38 | 205913.11.peg.395 | -
L-Glutamate 5-Semialdehyde Dehydratase (Spontaneous) | L-Glutamate 5-semialdehyde → 1-Pyrroline-5-carboxylate + H2O + H+ | cytosol | - | - | -
ornithine carbamoyltransferase | Carbamoyl phosphate + Ornithine ⇌ L-citrulline + H+ + phosphate | cytosol | 2.1.3.3 | 6666666.58915.peg.847 | -
Ornithine Decarboxylase | H+ + Ornithine → CO2 + Putrescine | cytosol | 4.1.1.17 | - | -
Spermidine Synthase | S-Adenosylmethioninamine + Putrescine → 5-Methylthioadenosine + H+ + Spermidine | cytosol | 2.5.1.16 | - | -

Subsystem: Urea cycle